KBase model GCF_000400935.1: genome-scale metabolic model of Spiroplasma chrysopicola DF-1

The model has 797 reactions, 773 metabolites and 281 genes. Metabolites by compartment: cytosol 709, extracellular space 64.
The model file names no subsystems; reactions are grouped by the subsystem or pathway that their identifiers have in BiGG, VMH, KEGG or MetaCyc, so a group may be only a fragment of its pathway.

Subsystems (reactions, genes):
- Reactions with no subsystem: 173, 129
- Glycerophospholipid metabolism: 84, 8
- Exchange and demand reactions: 65, 0
- Pyrimidine metabolism: 41, 23
- Purine metabolism: 34, 16
- Transport: 34, 11
- Glycolysis / Gluconeogenesis: 19, 16
- Transport, Inner Membrane: 18, 14
- Porphyrin and chlorophyll metabolism: 17, 2
- Lipopolysaccharide biosynthesis: 16, 0
- Pantothenate and CoA biosynthesis: 13, 4
- Terpenoid backbone biosynthesis: 12, 6
- Ubiquinone and other terpenoid-quinone biosynthesis: 12, 1
- Fatty acid biosynthesis: 11, 2
- Nicotinate and nicotinamide metabolism: 10, 7
- Lipopolysaccharide Biosynthesis / Recycling: 10, 0
- Riboflavin metabolism: 9, 2
- Glycine, serine and threonine metabolism: 8, 3
- Arginine and proline metabolism: 7, 2
- One carbon pool by folate: 7, 4
- Valine, leucine and isoleucine degradation: 7, 0
- Cysteine and methionine metabolism: 6, 3
- Inorganic Ion Transport and Metabolism: 5, 5
- Phenylalanine metabolism: 5, 1
- Pyruvate metabolism: 5, 5
- Pentose phosphate pathway: 5, 5
- Amino sugar and nucleotide sugar metabolism: 5, 2
- Lysine biosynthesis: 5, 0
- Streptomycin biosynthesis: 5, 1
- Folate biosynthesis: 5, 1
- Phenylalanine, tyrosine and tryptophan biosynthesis: 5, 0
- Oxidative Phosphorylation: 4, 2
- Cofactor and Prosthetic Group Biosynthesis: 4, 1
- Propanoate metabolism: 4, 4
- Thiamine metabolism: 4, 2
- Nitrogen metabolism: 4, 0
- Histidine metabolism: 4, 0
- Methane metabolism: 3, 4
- Vitamin B6 metabolism: 3, 1
- Glycerolipid metabolism: 3, 3
- Starch and sucrose metabolism: 3, 1
- Alternate Carbon Metabolism: 3, 2
- Alanine, aspartate and glutamate metabolism: 3, 1
- Fatty Acid Degradation: 3, 0
- Tryptophan metabolism: 3, 0
- Valine, leucine and isoleucine biosynthesis: 3, 0
- Benzoate degradation: 3, 0
- D-Arginine and D-ornithine metabolism: 3, 0
- Synthesis and degradation of ketone bodies: 3, 0
- Citrate cycle (TCA cycle): 3, 0
- Peptidoglycan biosynthesis: 3, 0
- Taurine and hypotaurine metabolism: 2, 2
- Transport, Vacuolar: 2, 1
- Carbon fixation in photosynthetic organisms: 2, 3
- Glutathione metabolism: 2, 3
- Pentose and glucuronate interconversions: 2, 1
- Phenylpropanoid biosynthesis: 2, 0
- Valine, leucine, and isoleucine metabolism: 2, 0
- Aminobenzoate degradation: 2, 0
- superpathway of chorismate metabolism: 2, 0
- Glyoxylate and dicarboxylate metabolism: 2, 0
- D-Glutamine and D-glutamate metabolism: 2, 0
- Ascorbate and aldarate metabolism: 2, 0
- Caffeine metabolism: 2, 0
- Lipid A-core biosynthesis (E. coli K-12): 2, 0
- D-Alanine metabolism: 2, 0
- beta-Alanine metabolism: 2, 0
- (aminomethyl)phosphonate degradation: 1, 1
- Purine and Pyrimidine Biosynthesis: 1, 2
- Transport, Outer Membrane Porin: 1, 1
- glycerol degradation I: 1, 2
- superpathway of phospholipid biosynthesis I (bacteria): 1, 2
- Galactose metabolism: 1, 1
- Lipoic acid metabolism: 1, 1
- Lysine degradation: 1, 0
- rubber biosynthesis: 1, 1
- Fructose and mannose metabolism: 1, 2
- glycerol degradation V: 1, 3
- ATP biosynthesis: 1, 5
- Carbohydrates and related molecules: 1, 1
- superpathway of methylglyoxal degradation: 1, 1
- aerobic respiration I (cytochrome c): 1, 1
- acetoin degradation: 1, 1
- Channel-type facilitator: 1, 2
- Nucleotide Metabolism: 1, 1
- superpathway of histidine, purine, and pyrimidine biosynthesis: 1, 2
- sedoheptulose bisphosphate bypass: 1, 1
- Transport, periplasmatic: 1, 3
- superpathway of branched chain amino acid biosynthesis: 1, 0
- Fatty acid activation: 1, 0
- Chloroalkane and chloroalkene degradation: 1, 0
- Tyrosine metabolism: 1, 0
- Teichoic acid biosynthesis: 1, 0
- Citric Acid Cycle: 1, 0
- Threonine and Lysine Metabolism: 1, 0
- L-lysine biosynthesis I: 1, 0
- Cell Envelope Biosynthesis: 1, 0
- Transport, extracellular: 1, 0
- superpathway of (Kdo)2-lipid A biosynthesis: 1, 0
- Pyridoxine Metabolism: 1, 0
- Cell wall biosynthesis: 1, 0
- Nucleotides and nucleic acids: 1, 0
- trehalose biosynthesis I: 1, 0
- superpathway of purines degradation in plants: 1, 0
- Fatty acid synthesis: 1, 0
- Sulfur metabolism: 1, 0
- mixed acid fermentation: 1, 0
- UTP and CTP dephosphorylation II: 1, 0

Biomass reaction GramNegativeBiomass auto biomass: 35.5403 H2O + 40.1102 ATP + 0.00309647 NAD + 0.00309647 NADP + 0.00309647 CoA + 0.00309647 FAD + 0.00309647 Pyridoxal phosphate + 0.00309647 S-Adenosyl-L-methionine + 0.219088 L-Glutamate + 0.00309647 Heme + 0.00309647 Mn2+ + 0.50987 Glycine + 0.00309647 Zn2+ + 0.427934 L-Alanine + 0.135407 GTP + 0.285438 L-Lysine + 0.200831 L-Aspartate + 0.00309647 GSH + 0.00309647 Sulfate + 0.246697 L-Arginine + 0.0841036 CTP + 0.219088 L-Glutamine + 0.179456 L-Serine + 0.00309647 TPP + 0.00309647 Cu2+ + 0.127801 L-Methionine + 0.0908319 UTP + 0.00309647 Ca2+ + 0.0472019 L-Tryptophan + 0.154519 L-Phenylalanine + 0.120677 L-Tyrosine + 0.0761465 L-Cysteine + 0.00309647 Tetrahydrofolate + 0.00309647 Cl- + 0.375389 L-Leucine + 0.0228184 dATP + 0.00309647 Putrescine + 0.0792636 L-Histidine + 0.184355 L-Proline + 0.200831 L-Asparagine + 0.00309647 Co2+ + 0.352233 L-Valine + 0.211073 L-Threonine + 0.00309647 Calomide + 0.00309647 10-Formyltetrahydrofolate + 0.00309647 K+ + 0.00309647 Riboflavin + 0.00922993 dGTP + 0.00309647 Mg + 0.00309647 Spermidine + 0.241799 L-Isoleucine + 0.00309647 5-Methyltetrahydrofolate + 0.00922993 dCTP + 0.0228184 TTP + 0.00309647 Siroheme + 0.0250106 Bactoprenyl diphosphate + 0.00309647 Fe2+ + 0.00309647 fe3 + 0.00309647 ACP + 0.00309647 2-Demethylmenaquinone 8 + 0.0250106 core oligosaccharide lipid A + 0.00309647 Menaquinone 8 + 0.010648 phosphatidylethanolamine dioctadecanoyl + 0.010648 Phosphatidylglycerol dioctadecanoyl + 0.00309647 Ubiquinone-8 + 0.0250106 Peptidoglycan polymer (n subunits) + 0.010648 Diisoheptadecanoylphosphatidylethanolamine + 0.010648 Dianteisoheptadecanoylphosphatidylethanolamine + 0.010648 Diisoheptadecanoylphosphatidylglycerol + 0.010648 Dianteisoheptadecanoylphosphatidylglycerol + 0.010648 Stearoylcardiolipin (B. subtilis) + 0.010648 Isoheptadecanoylcardiolipin (B. subtilis) + 0.010648 Anteisoheptadecanoylcardiolipin (B. subtilis) + Protein biosynthesis + DNA replication + RNA transcription => 40 ADP + 39.9969 Phosphate + 0.484615 PPi + 40 H+ + 0.00309647 Dimethylbenzimidazole + 0.00309647 Cobinamide + Biomass + 0.00309647 apo-ACP + 0.0250106 Peptidoglycan polymer (n-1 subunits)